525368.3 (emmamglass/ProbioticsAndWomensHealth): Fructose and mannose metabolism
Organism: Mycobacterium parascrofulaceum ATCC BAA-614
15 reactions and 23 genes.
The model file names no subsystems; reactions are grouped by the subsystem or pathway that their identifiers have in BiGG, VMH, KEGG or MetaCyc, so a group may be only a fragment of its pathway.
Gene identifiers with a prefix, such as mmi:MMAR_0400, appear to be sequence matches in KEGG and can belong to other species.

1. D-Glucitol:NAD+ 2-oxidoreductase (rxn00634_c), EC 1.1.1.124, 1.1.1.138, 1.1.1.14
   Sorbitol + NAD <-> D-Fructose + NADH + H+  (cytosol)
   Genes: mmi:MMAR_0400 or mavi:RC58_02205 or bsol:FSW04_02200

2. D-Mannitol:NAD+ 2-oxidoreductase (rxn00629_c), EC 1.1.1.11, 1.1.1.124, 1.1.1.138
   D-Mannitol + NAD <-> NADH + H+ + D-Fructose  (cytosol)
   Genes: mav:MAV_4838

3. ATP:D-fructose 6-phosphotransferase (rxn32658_c), EC 2.7.1.1, 2.7.1.4
   ATP + D-Fructose <-> ADP + H+ + 6-O-phosphonato-beta-D-fructofuranose  (cytosol)
   Genes: micg:GJV80_01630

4. D-mannose-6-phosphate aldose-ketose-isomerase (rxn32684_c), EC 5.3.1.8
   D-mannose-6-phosphate <-> 6-O-phosphonato-beta-D-fructofuranose  (cytosol)
   Genes: afs:AFR_05725 or mmal:CKJ54_19440

5. Diphosphate:Beta-D-Fructose-6-Phosphate 1-Phosphotransferase (rxn15298_c), EC 2.7.1.90
   PPi + 6-O-phosphonato-beta-D-fructofuranose <-> Phosphate + H+ + 1,6-di-O-phosphonato-beta-D-fructofuranose  (cytosol)
   Genes: mmal:CKJ54_17425

6. beta-D-Fructan fructohydrolase (rxn15088_c), EC 3.2.1.80
   Levan + H2O <-> D-Fructose  (cytosol)
   Genes: marf:CJ739_2575

7. L-Fuculose-1-Phosphate Lactaldehyde-Lyase (rxn31851_c), EC 4.1.2.17
   L-Fuculose1-phosphate <-> Glycerone-phosphate + L-Lactaldehyde  (cytosol)
   Genes: mav:MAV_3452 or halc:EY643_13550 or mmal:CKJ54_20595

8. D-Fructose 1-phosphate D-glyceraldehyde-3-phosphate-lyase (rxn38459_c), EC 4.1.2.13
   D-fructose-1-phosphate <-> Glycerone-phosphate + D-Glyceraldehyde  (cytosol)
   Genes: mmal:CKJ54_22325 or mav:MAV_5271

9. D-Mannose 6-phosphate 1,6-phosphomutase (rxn32754_c), EC 5.4.2.8
   D-Mannose1-phosphate <-> D-mannose-6-phosphate  (cytosol)
   Genes: mid:MIP_06254 or mmm:W7S_20365

10. Mannose-1-Phosphate Guanylyltransferase (rxn33633_c), EC 2.7.7.13
   GTP + D-Mannose1-phosphate -> PPi + GDP-mannose  (cytosol)
   Genes: mpa:MAP_3378c

11. GDP-D-mannose 4,6-dehydratase (rxn38114_c), EC 4.2.1.47
   GDP-mannose -> H2O + GDP-4-dehydro-D-rhamnose  (cytosol)
   Genes: mmal:CKJ54_14205

12. GDP-L-fucose synthase (rxn32399_c), EC 1.1.1.271
   NADPH + GDP-4-dehydro-D-rhamnose + H+ <-> NADP + GDP-L-fucose  (cytosol)
   Genes: mid:MIP_04596

13. L-fucose:NAD+ 1-oxidoreductase (rxn14044_c), EC 1.1.1.122
   L-Fucose + NAD <-> L-Fucono-1,5-lactone + NADH + H+  (cytosol)
   Genes: mshg:MSG_04026

14. L-Rhamnonate hydro-lyase (rxn02676_c), EC 4.2.1.90
   L-Rhamnonate -> 2-Dehydro-3-deoxy-L-rhamnonate + H2O  (cytosol)
   Genes: bac:BamMC406_6282 or aaa:Acav_4647

15. D-Allose-6-Phosphate Aldose-Ketose-Isomerase (rxn08113_c), EC 5.3.1.-
   D-Allose 6-phosphate <-> Allulose 6-phosphate  (cytosol)
   Genes: mir:OCQ_15320

Genes: mid:MIP_04596, mmi:MMAR_0400, mavi:RC58_02205, bsol:FSW04_02200, mav:MAV_3452, halc:EY643_13550, mmal:CKJ54_20595, afs:AFR_05725, mmal:CKJ54_19440, mmal:CKJ54_22325, mav:MAV_5271, mav:MAV_4838, mmal:CKJ54_17425, micg:GJV80_01630, mid:MIP_06254, mmm:W7S_20365, mpa:MAP_3378c, mshg:MSG_04026, mmal:CKJ54_14205, bac:BamMC406_6282, aaa:Acav_4647, marf:CJ739_2575, mir:OCQ_15320